O-Antigen nucleotide sugar biosynthesis - Escherichia coli W
KEGG pathway ell00541
Organism: Escherichia coli W (Prokaryotes > Bacteria > Enterobacteria > Escherichia)
Projected from a reference pathway through KEGG orthologs, so not all of it need apply to this organism.
Class: Metabolism > Glycan biosynthesis and metabolism

## Und-P-alpha-L-Ara4N biosynthesis, UDP-Glc => UDP-L-Ara4FN => Und-P-alpha-L-Ara4N (module M00761, complete in this genome)
1) UDP-glucose => UDP-glucuronate. UDP-glucose + H2O + 2 NAD+ <=> UDP-glucuronate + 2 NADH + 2 H+ (R00286, EC 1.1.1.22). Catalysed by UDPglucose 6-dehydrogenase: ugd (WFL_10715).
2) UDP-glucuronate => UDP-L-Ara4O. UDP-glucuronate + NAD+ <=> UDP-L-Ara4O + CO2 + NADH + H+ (R07658, EC 1.1.1.305). Catalysed by UDP-4-amino-4-deoxy-L-arabinose formyltransferase / UDP-glucuronic acid dehydrogenase (UDP-4-keto-hexauronic acid decarboxylating): arnA (WFL_11970).
3) UDP-L-Ara4O => UDP-L-Ara4N. UDP-L-Ara4O + L-Glutamate <=> UDP-L-Ara4N + 2-Oxoglutarate (R07659, EC 2.6.1.87). Catalysed by UDP-4-amino-4-deoxy-L-arabinose-oxoglutarate aminotransferase: arnB (WFL_11960).
4) UDP-L-Ara4N => UDP-L-Ara4FN. 10-Formyltetrahydrofolate + UDP-L-Ara4N <=> Tetrahydrofolate + UDP-L-Ara4FN (R07660, EC 2.1.2.13). Catalysed by UDP-4-amino-4-deoxy-L-arabinose formyltransferase / UDP-glucuronic acid dehydrogenase (UDP-4-keto-hexauronic acid decarboxylating): arnA.
5) UDP-L-Ara4FN => Undecaprenyl phosphate alpha-L-Ara4FN. UDP-L-Ara4FN + di-trans,poly-cis-Undecaprenyl phosphate <=> Undecaprenyl phosphate alpha-L-Ara4FN + UDP (R07661, EC 2.4.2.53). Catalysed by undecaprenyl-phosphate 4-deoxy-4-formamido-L-arabinose transferase: arnC (WFL_11965).
6) Undecaprenyl phosphate alpha-L-Ara4FN => Undecaprenyl phosphate alpha-L-Ara4N. Undecaprenyl phosphate alpha-L-Ara4FN + H2O <=> Undecaprenyl phosphate alpha-L-Ara4N + Formate (R07662, EC 3.5.1.-). Catalysed by undecaprenyl phosphate-alpha-L-ara4FN deformylase: arnD (WFL_11975).

## ADP-LDmanHep biosynthesis, sedoheptulose-7P => ADP-LDmanHep (module M00064, complete in this genome)
1) Sedoheptulose 7-phosphate <=> D-glycero-beta-D-manno-Heptose 7-phosphate (R05645, EC 5.3.1.28). Catalysed by D-sedoheptulose 7-phosphate isomerase: lpcA (WFL_01170).
2) D-glycero-beta-D-manno-Heptose 7-phosphate => D-glycero-beta-D-manno-Heptose 1,7-bisphosphate. ATP + D-glycero-beta-D-manno-Heptose 7-phosphate <=> ADP + D-glycero-beta-D-manno-Heptose 1,7-bisphosphate (R05646, EC 2.7.1.167). Catalysed by D-beta-D-heptose 7-phosphate kinase / D-beta-D-heptose 1-phosphate adenosyltransferase: rfaE (WFL_16215).
3) D-glycero-beta-D-manno-Heptose 1,7-bisphosphate => D-glycero-beta-D-manno-Heptose 1-phosphate. D-glycero-beta-D-manno-Heptose 1,7-bisphosphate + H2O <=> D-glycero-beta-D-manno-Heptose 1-phosphate + Orthophosphate (R05647, EC 3.1.3.82). Catalysed by D-glycero-D-manno-heptose 1,7-bisphosphate phosphatase: gmhB (WFL_00975).
4) D-glycero-beta-D-manno-Heptose 1-phosphate => ADP-D-glycero-beta-D-manno-heptose. ATP + D-glycero-beta-D-manno-Heptose 1-phosphate <=> Diphosphate + ADP-D-glycero-beta-D-manno-heptose (R05644, EC 2.7.7.70). Catalysed by D-beta-D-heptose 7-phosphate kinase / D-beta-D-heptose 1-phosphate adenosyltransferase: rfaE.
5) ADP-D-glycero-beta-D-manno-heptose <=> ADP-L-glycero-beta-D-manno-heptose (R05176, EC 5.1.3.20). Catalysed by ADP-L-glycero-D-manno-heptose 6-epimerase: rfaD (WFL_19045).

## CMP-KDO biosynthesis, ribulose-5P => CMP-KDO (module M00063, complete in this genome)
1) D-Ribulose 5-phosphate <=> D-Arabinose 5-phosphate. D-Arabinose 5-phosphate <=> D-Ribulose 5-phosphate (R01530, EC 5.3.1.13). Catalysed by arabinose-5-phosphate isomerase: kdsD (WFL_16970).
2) D-Arabinose 5-phosphate => 3-Deoxy-D-manno-octulosonate 8-phosphate. 3-Deoxy-D-manno-octulosonate 8-phosphate + Orthophosphate <=> Phosphoenolpyruvate + D-Arabinose 5-phosphate + H2O (R03254, EC 2.5.1.55). Catalysed by 2-dehydro-3-deoxyphosphooctonate aldolase (KDO 8-P synthase): kdsA (WFL_06375).
3) 3-Deoxy-D-manno-octulosonate 8-phosphate => 3-Deoxy-D-manno-octulosonate. 3-Deoxy-D-manno-octulosonate 8-phosphate + H2O <=> 3-Deoxy-D-manno-octulosonate + Orthophosphate (R03350, EC 3.1.3.45). Catalysed by 3-deoxy-D-manno-octulosonate 8-phosphate phosphatase (KDO 8-P phosphatase): kdsC (WFL_16975).
4) 3-Deoxy-D-manno-octulosonate => CMP-3-deoxy-D-manno-octulosonate. CTP + 3-Deoxy-D-manno-octulosonate <=> Diphosphate + CMP-3-deoxy-D-manno-octulosonate (R03351, EC 2.7.7.38). Catalysed by 3-deoxy-manno-octulosonate cytidylyltransferase (CMP-KDO synthetase): kdsB (WFL_05000).

## dTDP-D-Fuc4NAc biosynthesis, Glc-1P => dTDP-D-Fuc4NAc (module M01025, complete in this genome)
1) D-Glucose 1-phosphate => dTDP-glucose. dTTP + D-Glucose 1-phosphate <=> Diphosphate + dTDP-glucose (R02328, EC 2.7.7.24). Catalysed by glucose-1-phosphate thymidylyltransferase: rffH (WFL_19955).
2) dTDP-glucose => dTDP-4-oxo-6-deoxy-D-glucose. dTDP-glucose <=> dTDP-4-oxo-6-deoxy-D-glucose + H2O (R06513, EC 4.2.1.46). Catalysed by dTDP-glucose 4,6-dehydratase: rffG (WFL_19950).
3) dTDP-4-oxo-6-deoxy-D-glucose => dTDP-4-amino-4,6-dideoxy-D-galactose. dTDP-4-amino-4,6-dideoxy-D-galactose + 2-Oxoglutarate <=> dTDP-4-oxo-6-deoxy-D-glucose + L-Glutamate (R04438, EC 2.6.1.59). Catalysed by dTDP-4-amino-4,6-dideoxygalactose transaminase: rffA (WFL_19965).
4) dTDP-4-amino-4,6-dideoxy-D-galactose => dTDP-4-acetamido-4,6-dideoxy-alpha-D-galactose. Acetyl-CoA + dTDP-4-amino-4,6-dideoxy-D-galactose <=> CoA + dTDP-4-acetamido-4,6-dideoxy-alpha-D-galactose (R10142, EC 2.3.1.210). Catalysed by dTDP-4-amino-4,6-dideoxy-D-galactose acyltransferase: rffC (WFL_19960).

## GDP-L-Fuc biosynthesis, GDP-Man => GDP-L-Fuc (module M01016, complete in this genome)
1) GDP-mannose => GDP-4-dehydro-6-deoxy-D-mannose. GDP-mannose <=> GDP-4-dehydro-6-deoxy-D-mannose + H2O (R00888, EC 4.2.1.47). Catalysed by GDPmannose 4,6-dehydratase: gmd (WFL_10825).
2) GDP-4-dehydro-6-deoxy-D-mannose => GDP-L-fucose. GDP-L-fucose + NADP+ <=> GDP-4-dehydro-6-deoxy-D-mannose + NADPH + H+ (R05692, EC 1.1.1.271). Catalysed by GDP-L-fucose synthase: fcl (WFL_10820).

## UDP-ManNAcA biosynthesis, UDP-GlcNAc => UDP-ManNAcA (module M01014, complete in this genome)
1) UDP-N-acetyl-alpha-D-glucosamine <=> UDP-N-acetyl-D-mannosamine (R00420, EC 5.1.3.14). Catalysed by UDP-N-acetylglucosamine 2-epimerase (non-hydrolysing): rffE (WFL_19940).
2) UDP-N-acetyl-D-mannosamine => UDP-N-acetyl-D-mannosaminouronate. UDP-N-acetyl-D-mannosamine + 2 NAD+ + H2O <=> UDP-N-acetyl-D-mannosaminouronate + 2 NADH + 2 H+ (R03317, EC 1.1.1.336). Catalysed by UDP-N-acetyl-D-mannosaminuronic acid dehydrogenase: rffD (WFL_19945).

## GDP-DDmanHep biosynthesis, sedoheptulose-7P => GDP-DDmanHep (module M01028, partly present)
1) Sedoheptulose 7-phosphate <=> D-glycero-alpha-D-manno-Heptose 7-phosphate (R09769, EC 5.3.1.28). Catalysed by D-sedoheptulose 7-phosphate isomerase: lpcA.
2) D-glycero-alpha-D-manno-Heptose 7-phosphate => D-glycero-alpha-D-manno-Heptose 1,7-bisphosphate. Reaction R09770. No gene is listed for this step.
3) D-glycero-alpha-D-manno-Heptose 1,7-bisphosphate => D-glycero-alpha-D-manno-Heptose 1-phosphate. D-glycero-alpha-D-manno-Heptose 1,7-bisphosphate + H2O <=> D-glycero-alpha-D-manno-Heptose 1-phosphate + Orthophosphate (R09771, EC 3.1.3.83). Catalysed by D-glycero-D-manno-heptose 1,7-bisphosphate phosphatase: gmhB.
4) D-glycero-alpha-D-manno-Heptose 1-phosphate => GDP-D-glycero-alpha-D-manno-heptose. Reaction R09772. No gene is listed for this step.

## Further reactions
* N-Acetyl-D-mannosamine => N-Acetyl-D-mannosamine 6-phosphate. ATP + N-Acetyl-D-mannosamine <=> ADP + N-Acetyl-D-mannosamine 6-phosphate (R02705, EC 2.7.1.60). Catalysed by N-acylmannosamine kinase: nanK (WFL_17065).
* D-Mannose 1-phosphate <=> GDP-mannose. GTP + D-Mannose 1-phosphate <=> Diphosphate + GDP-mannose (R00885, EC 2.7.7.13). Catalysed by mannose-1-phosphate guanylyltransferase: manC (WFL_10730), cpsB (WFL_10805).
* N-Acetylneuraminate => N-Acetyl-D-mannosamine. N-Acetylneuraminate <=> N-Acetyl-D-mannosamine + Pyruvate (R01811, EC 4.1.3.3). Catalysed by N-acetylneuraminate lyase: nanA (WFL_17080).
* D-Glucose 1-phosphate <=> UDP-glucose. UTP + D-Glucose 1-phosphate <=> Diphosphate + UDP-glucose (R00289, EC 2.7.7.9). Catalysed by UTP--glucose-1-phosphate uridylyltransferase: galU (WFL_06480), galF (WFL_10770).
* N-Acetyl-alpha-D-glucosamine 1-phosphate => UDP-N-acetyl-alpha-D-glucosamine. UTP + N-Acetyl-alpha-D-glucosamine 1-phosphate <=> Diphosphate + UDP-N-acetyl-alpha-D-glucosamine (R00416, EC 2.7.7.23). Catalysed by bifunctional UDP-N-acetylglucosamine pyrophosphorylase / glucosamine-1-phosphate N-acetyltransferase: glmU (WFL_19715).

## Compounds on the reference map, across all species
UDP-glucose; UDP-N-acetyl-alpha-D-glucosamine; GDP-mannose; D-Glucose 1-phosphate; CMP-N-acetylneuraminate; UDP-glucuronate; D-Ribulose 5-phosphate; UDP-N-acetyl-D-galactosamine; N-Acetylneuraminate; D-Mannose 6-phosphate; GDP-L-fucose; CDP-glucose; D-Mannose 1-phosphate; N-Acetyl-D-mannosamine; dTDP-4-dehydro-beta-L-rhamnose; dTDP-glucose; Ferricytochrome b5; Ferrocytochrome b5; D-Arabinose 5-phosphate; UDP-N-acetyl-D-mannosamine; 3-Deoxy-D-manno-octulosonate; CDP-4-dehydro-6-deoxy-D-glucose; GDP-4-dehydro-6-deoxy-D-mannose; CDP-abequose; UDP-L-rhamnose; UDP-L-iduronate; GDP-6-deoxy-D-talose; GDP-6-deoxy-D-mannose; dTDP-6-deoxy-beta-L-talose; dTDP-L-rhamnose; N-Glycoloyl-neuraminate; CDP-3,6-dideoxy-D-glucose; CDP-3,6-dideoxy-D-mannose; CMP-N-glycoloylneuraminate; UDP-4-dehydro-6-deoxy-D-glucose; CMP-3-deoxy-D-manno-octulosonate; N-Acetyl-D-mannosamine 6-phosphate; dTDP-4-amino-4,6-dideoxy-D-glucose; CDP-4-dehydro-3,6-dideoxy-D-glucose; dTDP-4-amino-4,6-dideoxy-D-galactose; 3-Deoxy-D-manno-octulosonate 8-phosphate; N-Acetyl-alpha-D-glucosamine 1-phosphate; UDP-N-acetyl-2-amino-2-deoxy-D-glucuronate; UDP-2-acetamido-4-dehydro-2,6-dideoxyglucose; UDP-2-acetamido-4-amino-2,4,6-trideoxy-alpha-D-glucose; Sedoheptulose 7-phosphate; dTDP-4-acetamido-4,6-dideoxy-D-glucose; UDP-N-acetyl-D-mannosaminouronate; N-Acetylneuraminate 9-phosphate; ADP-D-glycero-beta-D-manno-heptose; ADP-L-glycero-beta-D-manno-heptose; dTDP-D-fucose; D-glycero-beta-D-manno-Heptose 7-phosphate; D-glycero-beta-D-manno-Heptose 1-phosphate; D-glycero-beta-D-manno-Heptose 1,7-bisphosphate; dTDP-4-oxo-6-deoxy-D-glucose; dTDP-3-oxo-6-deoxy-D-glucose; dTDP-3-amino-3,6-dideoxy-D-glucose; UDP-N-acetyl-D-galactosaminuronic acid; UDP-L-Ara4N; UDP-L-Ara4FN; UDP-L-Ara4O; Undecaprenyl phosphate alpha-L-Ara4FN; Undecaprenyl phosphate alpha-L-Ara4N; CDP-4-dehydro-3,6-dideoxy-D-glucose epimer; CDP-ascarylose; UDP-4-keto-rhamnose; UDP-2,3-diacetamido-2,3-dideoxy-alpha-D-glucuronate; UDP-2,3-diacetamido-2,3-dideoxy-alpha-D-mannuronate; UDP-2-acetamido-2,6-dideoxy-beta-L-arabino-hexos-4-ulose; D-glycero-alpha-D-manno-Heptose 7-phosphate; D-glycero-alpha-D-manno-Heptose 1,7-bisphosphate; D-glycero-alpha-D-manno-Heptose 1-phosphate; GDP-D-glycero-alpha-D-manno-heptose; dTDP-3-amino-3,6-dideoxy-alpha-D-galactopyranose; dTDP-3-dehydro-6-deoxy-alpha-D-galactopyranose; UDP-4-amino-4,6-dideoxy-N-acetyl-beta-L-altrosamine; UDP-2,4-bis(acetamido)-2,4,6-trideoxy-beta-L-altropyranose; 2,4-Bis(acetamido)-2,4,6-trideoxy-beta-L-altropyranose; Pseudaminic acid; CMP-pseudaminic acid; dTDP-3-acetamido-3,6-dideoxy-alpha-D-galactopyranose; UDP-N,N'-diacetylbacillosamine; UDP-2-acetamido-3-amino-2,3-dideoxy-alpha-D-glucuronate; UDP-2-acetamido-2-deoxy-alpha-D-ribo-hex-3-uluronate; dTDP-4-acetamido-4,6-dideoxy-alpha-D-galactose; N,N'-Diacetyllegionaminate; CMP-N,N'-diacetyllegionaminate; 2,4-Diacetamido-2,4,6-trideoxy-D-mannopyranose; GDP-4-dehydro-3,6-dideoxy-alpha-D-mannose; GDP-beta-L-colitose; GDP-4-amino-4,6-dideoxy-alpha-D-mannose; GDP-4-acetamido-4,6-dideoxy-alpha-D-mannose; dTDP-alpha-D-fucofuranose; UDP-2-acetamido-2,6-dideoxy-beta-L-talose; UDP-2-acetamido-2,6-dideoxy-beta-L-lyxo-4-hexulose; UDP-N-acetyl-beta-L-fucosamine; 3-Deoxy-D-glycero-D-galacto-non-2-ulopyranosonate; 3-Deoxy-D-glycero-D-galacto-non-2-ulopyranosonate 9-phosphate; CMP-3-deoxy-D-glycero-D-galacto-non-2-ulopyranosonate; UDP-2-acetamido-2-deoxy-alpha-D-galacturonamide; UDP-2,3-dideoxy-2-acetamido-3-acetamidino-alpha-D-mannuronic acid; UDP-2-acetamido-4-(D-alanylamino)-2,4,6-trideoxy-alpha-D-glucopyranose; UDP-2-acetamido-4-(D-alanylamino)-2,4,6-trideoxy-alpha-D-mannopyranose; 2-Acetamido-4-(D-alanylamino)-2,4,6-trideoxy-D-mannopyranose; 5-N-Acetyl-7-N-(D-alanyl)-legionaminic acid; CMP-5-N-acetyl-7-N-(D-alanyl)-legionaminic acid; UDP-2,4-diacetamido-2,4,6-trideoxy-beta-L-idose; UDP-2,4-diacetamido-2,4,6-trideoxy-beta-L-gulose; 2,4-Diacetamido-2,4,6-trideoxy-beta-L-gulose; 5,7-Diacetamido-3,5,7,9-tetradeoxy-L-glycero-D-galacto-non-2-ulosonic acid; CMP-5,7-diacetamido-3,5,7,9-tetradeoxy-L-glycero-D-galacto-non-2-ulosonic acid; dTDP-3-acetamido-3,6-dideoxy-alpha-D-glucose; UDP-2-acetamido-2,6-dideoxy-alpha-D-galactose; UDP-2-acetamido-2,6-dideoxy-alpha-D-glucose; UDP-2,6-dideoxy-2-acetamidino-beta-L-galactose; UDP-4-amino-4,6-dideoxy-N-acetyl-beta-L-idosamine; GDP-N-formyl-alpha-D-perosamine; UDP-2-acetamido-4-amino-2,4,6-trideoxy-D-galactose; UDP-2-acetamido-2-deoxy-L-altruronic acid; UDP-N-acetyl-alpha-D-xylosamine; UDP-yelosamine

## Modules complete in this genome
* CMP-KDO biosynthesis, ribulose-5P => CMP-KDO (M00063)
* ADP-LDmanHep biosynthesis, sedoheptulose-7P => ADP-LDmanHep (M00064)
* Und-P-alpha-L-Ara4N biosynthesis, UDP-Glc => UDP-L-Ara4FN => Und-P-alpha-L-Ara4N (M00761)
* GDP-L-Fuc biosynthesis, GDP-Man => GDP-L-Fuc (M01016)
* UDP-ManNAcA biosynthesis, UDP-GlcNAc => UDP-ManNAcA (M01014)
* dTDP-D-Fuc4NAc biosynthesis, Glc-1P => dTDP-D-Fuc4NAc (M01025)

## Related pathways
* Pentose phosphate pathway; Fructose and mannose metabolism; Amino sugar and nucleotide sugar metabolism; Lipopolysaccharide biosynthesis
